filtered-Reactions.tbl (DriesClose/Validation-PaRMMoSaHN): ppGpp biosynthesis
Organism: an organism or community that the file does not name
15 reactions and 2 genes.

reaction | equation | compartment | EC | gene rule | PMID
ATP:2'-deoxy-5-hydroxymethylcytidine-5'-diphosphate phosphotransferase | ATP + 2'-Deoxy-5-hydroxymethylcytidine-5'-diphosphate ⇌ ADP + 2'-Deoxy-5-hydroxymethylcytidine-5'-triphosphate | cytosol | 2.7.4.6 | BPNJPA_00845 | -
ATP:UDP phosphotransferase | ATP + UDP ⇌ ADP + UTP | cytosol | 2.7.4.6 | BPNJPA_00845 | -
ATP:GDP phosphotransferase | ATP + GDP ⇌ ADP + GTP | cytosol | 2.7.4.6 | BPNJPA_00845 | -
ATP:nucleoside-diphosphate phosphotransferase | ATP + NDP ⇌ ADP + NTP | cytosol | 2.7.4.6 | BPNJPA_00845 | -
ATP:GTP 3'-diphosphotransferase | ATP + GTP → 2 H+ + AMP + Guanosine 5'-triphosphate,3'-diphosphate | cytosol | 2.7.6.5 | BPNJPA_04690 | -
ATP:CDP phosphotransferase | ATP + CDP ⇌ ADP + CTP | cytosol | 2.7.4.6 | BPNJPA_00845 | -
ATP:IDP phosphotransferase | ATP + IDP ⇌ ADP + ITP | cytosol | 2.7.4.6 | BPNJPA_00845 | -
ATP:dADP phosphotransferase | ATP + dADP ⇌ ADP + dATP | cytosol | 2.7.4.6 | BPNJPA_00845 | -
ATP:dGDP phosphotransferase | ATP + dGDP ⇌ ADP + dGTP | cytosol | 2.7.4.6 | BPNJPA_00845 | -
ATP:dTDP phosphotransferase | ATP + dTDP ⇌ ADP + TTP | cytosol | 2.7.4.6 | BPNJPA_00845 | -
ATP:dCDP phosphotransferase | ATP + dCDP ⇌ ADP + dCTP | cytosol | 2.7.4.6 | BPNJPA_00845 | -
ATP:dUDP phosphotransferase | ATP + dUDP ⇌ ADP + dUTP | cytosol | 2.7.4.6 | BPNJPA_00845 | -
ATP:dIDP phosphotransferase | ATP + dIDP ⇌ ADP + dITP | cytosol | 2.7.4.6 | BPNJPA_00845 | -
GDP diphosphokinase | ATP + GDP → 2 H+ + AMP + Guanosine 3',5'-bis(diphosphate) | cytosol | 2.7.6.5 | BPNJPA_04690 | -
guanosine-3',5'-bis(diphosphate) 3'-diphosphohydrolase | H2O + Guanosine 3',5'-bis(diphosphate) → PPi + GDP | cytosol | 3.1.7.2 | BPNJPA_04690 | -

Genes: BPNJPA_00845, BPNJPA_04690